Pseudomonas_fluorescens_Pf-5_SEED_model (yw595/SEED): Valine, leucine and isoleucine biosynthesis
Organism: Pseudomonas fluorescens
10 reactions and 8 genes.
The model file names no subsystems; reactions are grouped by the subsystem or pathway that their identifiers have in BiGG, VMH, KEGG or MetaCyc, so a group may be only a fragment of its pathway.

1. 3-Carboxy-3-hydroxy-4-methylpentanoate 3-methyl-2-oxobutanoate-lyase (rxn00902), EC 4.1.3.12
   H2O + Acetyl-CoA + 3-Methyl-2-oxobutanoate -> CoA + H+ + 2-Isopropylmalate  (cytosol)
   Genes: (peg.5067) or (peg.4224)

2. 2-Isopropylmalate hydro-lyase (rxn02789), EC 4.2.1.33
   2-Isopropylmalate <-> H2O + 2-Isopropylmaleate  (cytosol)
   Genes: peg.2095 and peg.2096

3. 3-Isopropylmalate hydro-lyase (rxn02811), EC 4.2.1.33
   3-Isopropylmalate <-> H2O + 2-Isopropylmaleate  (cytosol)
   Genes: peg.2095 and peg.2096

4. (S)-2-Aceto-2-hydroxybutanoate:NADP+ oxidoreductase (isomerizing) (rxn03436), EC 1.1.1.86
   2-Aceto-2-hydroxybutanoate <-> (R)-3-Hydroxy-3-methyl-2-oxopentanoate  (cytosol)
   Genes: peg.5364

5. (R)-2,3-Dihydroxy-3-methylpentanoate:NADP+ oxidoreductase (rxn03435), EC 1.1.1.86
   NADP + 2,3-Dihydroxy-3-methylvalerate <-> NADPH + H+ + (R)-3-Hydroxy-3-methyl-2-oxopentanoate  (cytosol)
   Genes: peg.5364

6. L-Isoleucine:NAD+ oxidoreductase(deaminating) (rxn01573), EC 1.4.1.9
   H2O + NAD + L-Isoleucine <-> NADH + NH3 + H+ + 3MOP  (cytosol)
   Genes: peg.999

7. (R)-2,3-Dihydroxy-3-methylbutanoate:NADP+ oxidoreductase (rxn03068), EC 1.1.1.86
   NADP + 2,3-Dihydroxy-isovalerate <-> NADPH + H+ + 2-Oxo-3-hydroxyisovalerate  (cytosol)
   Genes: peg.5364

8. (R)-2,3-Dihydroxy-3-methylpentanoate hydro-lyase (rxn03437), EC 4.2.1.9
   2,3-Dihydroxy-3-methylvalerate -> H2O + 3MOP  (cytosol)
   Genes: peg.5991

9. 3-Isopropylmalate:NAD+ oxidoreductase (rxn03062), EC 1.1.1.85
   NAD + 3-Isopropylmalate <-> NADH + H+ + 2-isopropyl-3-oxosuccinate  (cytosol)
   Genes: peg.2098

10. 2-Oxo-4-methyl-3-carboxypentanoate decarboxylation (rxn01208)
   H+ + 2-isopropyl-3-oxosuccinate -> CO2 + 4MOP  (cytosol)
   Genes: none (spontaneous)

Genes: peg.2095, peg.2096, peg.5067, peg.4224, peg.5364, peg.999, peg.5991, peg.2098